Valine, leucine and isoleucine degradation in Pseudomonas putida (strain F1 / ATCC 700007)
Subsystem of Path2Models BMID000000140435, a genome-scale metabolic model of Pseudomonas putida (strain F1 / ATCC 700007). It holds 35 reactions and 52 genes.
The model assigns no subsystems; reactions are grouped by the KEGG pathway of their KEGG reaction, so a group may be only a fragment of its pathway. Arrows are two-way because the pipeline did not curate directions.

1. succinyl-CoA:acetoacetate CoA-transferase, EC 2.8.3.5
   acetoacetate + succinyl-CoA(5-) <-> acetoacetyl-CoA(4-) + succinate(2-)  (intracellular)
   Genes: Pput_2593 or Pput_2594

2. Acetyl-CoA:acetyl-CoA C-acetyltransferase, EC 2.3.1.16, 2.3.1.9
   CoA + acetoacetyl-CoA(4-) <-> 2 acetyl-CoA(4-)  (intracellular)
   Genes: Pput_0621 or Pput_2009 or Pput_3523 or Pput_3690 or Pput_4498

3. (S)-3-hydroxy-3-methylglutaryl-CoA acetoacetate-lyase (acetyl-CoA-forming), EC 4.1.3.4
   acetoacetate + acetyl-CoA(4-) <-> (3S)-3-hydroxy-3-methylglutaryl-CoA(5-)  (intracellular)
   Genes: Pput_2234 or Pput_5024 or MetaCyc_GI26_2282_MONOMER

4. (S)-3-Hydroxy-3-methylglutaryl-CoA hydro-lyase (trans-3-methylglutaconyl-CoA-forming), EC 4.2.1.18
   H2O + 3-methylglutaconyl-CoA <-> (3S)-3-hydroxy-3-methylglutaryl-CoA(5-)  (intracellular)
   Genes: Pput_1775

5. acetyl-CoA:propanoyl-CoA 2-C-acetyltransferase, EC 2.3.1.16, 2.3.1.9
   CoA + 2-methylacetoacetyl-CoA(4-) <-> acetyl-CoA(4-) + propionyl-CoA(4-)  (intracellular)
   Genes: Pput_2479 or Pput_3605

6. (S)-Methylmalonate semialdehyde:NAD+ oxidoreductase (CoA-propanoylating), EC 1.2.1.27
   CoA + NAD(+) + (S)-methylmalonate semialdehyde <-> NADH(2-) + CO(2) + propionyl-CoA(4-)  (intracellular)
   Genes: Pput_0637 or Pput_4531

7. R07603, EC 1.2.4.4
   2 H(+) + (S)-3-methyl-2-oxovalerate + Thiamine diphosphate <-> CO(2) + 2-Methyl-1-hydroxybutyl-TPP  (intracellular)
   Genes: Pput_1452 or Pput_1453 or Pput_1450 or Pput_1451 or Pput_1667 or Pput_5274

8. R07604, EC 1.2.4.4
   H(+) + [Dihydrolipoyllysine-residue (2-methylpropanoyl)transferase] S-(2-methylbutanoyl)dihydrolipoyllysine + Thiamine diphosphate <-> 2-Methyl-1-hydroxybutyl-TPP + Enzyme N6-(lipoyl)lysine  (intracellular)
   Genes: Pput_1452 or Pput_1453 or Pput_1450 or Pput_1451 or Pput_1667 or Pput_5274

9. enzyme N6-(dihydrolipoyl)lysine:NAD+ oxidoreductase, EC 1.8.1.4
   H(+) + NADH(2-) + Enzyme N6-(lipoyl)lysine <-> dihydrolipoylprotein + NAD(+)  (intracellular)
   Genes: Pput_1450 or Pput_1667 or Pput_5274 or Pput_1665 or Pput_1666 or Pput_1451 or Pput_1452 or Pput_1453 or Pput_0363 or Pput_0364 or Pput_0592 or Pput_0593 or Pput_0594

10. (S)-2-methylbutanoyl-CoA:enzyme N6-(dihydrolipoyl)lysine S-(2-methylbutanoyl)transferase, EC 2.3.1.168
   dihydrolipoylprotein + 2-methylbutanoyl-CoA <-> CoA + [Dihydrolipoyllysine-residue (2-methylpropanoyl)transferase] S-(2-methylbutanoyl)dihydrolipoyllysine  (intracellular)
   Genes: Pput_1451 or Pput_1450 or Pput_1452 or Pput_1453 or Pput_1667 or Pput_5274

11. 2-methylpropanoyl-CoA:enzyme N6-(dihydrolipoyl)lysine S-(2-methylpropanoyl)transferase, EC 2.3.1.168
   dihydrolipoylprotein + isobutyryl-CoA <-> CoA + [Dihydrolipoyllysine-residue (2-methylpropanoyl)transferase] S-(2-methylpropanoyl)dihydrolipoyllysine  (intracellular)
   Genes: Pput_1451

12. R07600, EC 1.2.4.4
   H(+) + [Dihydrolipoyllysine-residue (2-methylpropanoyl)transferase] S-(2-methylpropanoyl)dihydrolipoyllysine + Thiamine diphosphate <-> 2-Methyl-1-hydroxypropyl-TPP + Enzyme N6-(lipoyl)lysine  (intracellular)
   Genes: Pput_1452 or Pput_1453

13. R07599, EC 1.2.4.4
   2 H(+) + 3-methyl-2-oxobutanoate + Thiamine diphosphate <-> CO(2) + 2-Methyl-1-hydroxypropyl-TPP  (intracellular)
   Genes: Pput_1452 or Pput_1453

14. R07601, EC 1.2.4.4
   2 H(+) + 4-methyl-2-oxopentanoate + Thiamine diphosphate <-> CO(2) + 3-Methyl-1-hydroxybutyl-TPP  (intracellular)
   Genes: Pput_1452 or Pput_1453

15. R07602, EC 1.2.4.4
   H(+) + [Dihydrolipoyllysine-residue (2-methylpropanoyl)transferase] S-(3-methylbutanoyl)dihydrolipoyllysine + Thiamine diphosphate <-> 3-Methyl-1-hydroxybutyl-TPP + Enzyme N6-(lipoyl)lysine  (intracellular)
   Genes: Pput_1452 or Pput_1453

16. 3-methylbutanoyl-CoA:enzyme N6-(dihydrolipoyl)lysine S-(3-methylbutanoyl)transferase, EC 2.3.1.168
   dihydrolipoylprotein + isovaleryl-CoA <-> CoA + [Dihydrolipoyllysine-residue (2-methylpropanoyl)transferase] S-(3-methylbutanoyl)dihydrolipoyllysine  (intracellular)
   Genes: Pput_1451

17. (3R)-beta-leucine:NAD+ oxidoreductase(deaminating), EC 1.4.1.9
   H2O + (3R)-beta-leucine zwitterion + NAD(+) <-> H(+) + NADH(2-) + NH4(+) + 3-oxo-4-methylpentanoate  (intracellular)
   Genes: Pput_4477

18. L-leucine:NAD+ oxidoreductase (deaminating), EC 1.4.1.9
   H(+) + NADH(2-) + NH4(+) + 4-methyl-2-oxopentanoate <-> L-leucine zwitterion + H2O + NAD(+)  (intracellular)
   Genes: Pput_4477 or Pput_2264

19. L-Leucine:2-oxoglutarate aminotransferase, EC 2.6.1.42, 2.6.1.6, 2.6.1.67
   4-methyl-2-oxopentanoate + L-glutamate <-> L-leucine zwitterion + 2-oxoglutarate  (intracellular)
   Genes: Pput_2264 or Pput_4477 or MetaCyc_GI26_2312_MONOMER

20. L-Valine:2-oxoglutarate aminotransferase, EC 2.6.1.42, 2.6.1.6
   3-methyl-2-oxobutanoate + L-glutamate <-> L-valine zwitterion + 2-oxoglutarate  (intracellular)
   Genes: Pput_2264 or Pput_3843 or Pput_4477 or MetaCyc_GI26_2312_MONOMER

21. L-Isoleucine:2-oxoglutarate aminotransferase, EC 2.6.1.42, 2.6.1.67
   2-oxoglutarate + L-isoleucine zwitterion <-> (S)-3-methyl-2-oxovalerate + L-glutamate  (intracellular)
   Genes: Pput_2264 or Pput_4477 or MetaCyc_GI26_2312_MONOMER

22. L-Isoleucine:oxygen oxidoreductase (deaminating), EC 1.4.3.2
   H2O + L-isoleucine zwitterion + dioxygen <-> NH4(+) + hydrogen peroxide + (S)-3-methyl-2-oxovalerate  (intracellular)
   Genes: Pput_2264

23. L-Valine:NAD+ oxidoreductase(deaminating), EC 1.4.1.23, 1.4.1.9
   H(+) + NADH(2-) + NH4(+) + 3-methyl-2-oxobutanoate <-> L-valine zwitterion + H2O + NAD(+)  (intracellular)
   Genes: Pput_4477 or Pput_2264 or Pput_3843

24. 3-Hydroxy-2-methylpropanoate:NAD+ oxidoreductase, EC 1.1.1.31, 1.1.1.35
   3-hydroxy-2-isobutyrate + NAD(+) <-> H(+) + NADH(2-) + (S)-methylmalonate semialdehyde  (intracellular)
   Genes: Pput_3606 or Pput_1177 or Pput_4530 or MetaCyc_GI26_1205_MONOMER or MetaCyc_GI26_4613_MONOMER

25. (S)-Methylmalonate semialdehyde:NAD+ oxidoreductase, EC 1.2.1.3
   H2O + NAD(+) + (S)-methylmalonate semialdehyde <-> 2 H(+) + NADH(2-) + methylmalonate(2-)  (intracellular)
   Genes: Pput_0584 or Pput_3058 or Pput_3083 or Pput_5168

26. (2S,3S)-3-hydroxy-2-methylbutanoyl-CoA:NAD+ oxidoreductase, EC 1.1.1.178, 1.1.1.35
   H(+) + NADH(2-) + 2-methylacetoacetyl-CoA(4-) <-> (2S,3S)-3-hydroxy-2-methylbutanoyl-CoA(4-) + NAD(+)  (intracellular)
   Genes: Pput_3606

27. (2S,3S)-3-Hydroxy-2-methylbutanoyl-CoA hydro-liase, EC 4.2.1.17
   H2O + 2-methylbut-2-enoyl-CoA <-> (2S,3S)-3-hydroxy-2-methylbutanoyl-CoA(4-)  (intracellular)
   Genes: Pput_1808 or Pput_2475 or Pput_3521 or Pput_3606 or Pput_3865

28. L-Alanine:3-oxopropanoate aminotransferase, EC 2.6.1.18
   L-alanine zwitterion + (S)-methylmalonate semialdehyde <-> (S)-3-aminoisobutyric acid zwitterion + pyruvate  (intracellular)
   Genes: Pput_0636

29. L-3-amino-isobutanoate:2-oxoglutarate aminotransferase, EC 2.6.1.22
   2-oxoglutarate + (S)-3-aminoisobutyric acid zwitterion <-> L-glutamate + (S)-methylmalonate semialdehyde  (intracellular)
   Genes: MetaCyc_GI26_234_MONOMER

30. 3-Methylcrotonoyl-CoA:carbon-dioxide ligase (ADP-forming), EC 6.4.1.4
   H(+) + ADP + phosphate + 3-methylglutaconyl-CoA <-> ATP + 3-methylbut-2-enoyl-CoA + bicarbonate  (intracellular)
   Genes: Pput_1774 or Pput_1776

31. 3-Hydroxyisopentyl-CoA hydro-lyase, EC 4.2.1.17
   H2O + 3-methylbut-2-enoyl-CoA <-> 3-hydroxyisovaleryl-CoA  (intracellular)
   Genes: Pput_1808 or Pput_2475 or Pput_3521 or Pput_3606 or Pput_3865

32. 3-methylbutanoyl-CoA:(acceptor) 2,3-oxidoreductase, EC 1.3.8.4, 1.3.8.7, 1.3.99.10, 1.3.99.3
   H(+) + isovaleryl-CoA + FAD <-> H(+) + FADH2 + 3-methylbut-2-enoyl-CoA  (intracellular)
   Genes: Pput_1777 or Pput_3258

33. (S)-3-Hydroxyisobutyryl-CoA hydro-lyase, EC 4.2.1.17
   H2O + methacrylyl-CoA <-> (S)-3-hydroxyisobutyryl-CoA  (intracellular)
   Genes: Pput_1808 or Pput_2475 or Pput_3521 or Pput_3606 or Pput_3865

34. 2-methylpropanoyl-CoA:(acceptor) 2,3-oxidoreductase, EC 1.3.8.1, 1.3.8.7, 1.3.99.-, 1.3.99.12
   AH2 + methacrylyl-CoA <-> isobutyryl-CoA + an oxidized electron acceptor  (intracellular)
   Genes: Pput_3258 or Pput_4821

35. (S)-2-methylbutanoyl-CoA:acceptor 2,3-oxidoreductase, EC 1.3.8.1, 1.3.8.7, 1.3.99.12, 1.3.99.2, 1.3.99.3
   AH2 + 2-methylbut-2-enoyl-CoA <-> 2-methylbutanoyl-CoA + an oxidized electron acceptor  (intracellular)
   Genes: Pput_3258 or Pput_4821